Nitrotoluene degradation in Desulfosporosinus meridiei (strain ATCC BAA-275 / DSM 13257 / NCIMB 13706 / S10)
Subsystem of Path2Models BMID000000142419, a genome-scale metabolic model of Desulfosporosinus meridiei (strain ATCC BAA-275 / DSM 13257 / NCIMB 13706 / S10). It holds 2 reactions and 19 genes.
The model assigns no subsystems; reactions are grouped by the KEGG pathway of their KEGG reaction, so a group may be only a fragment of its pathway. Arrows are two-way because the pipeline did not curate directions.

1. R08035, EC 1.8.99.3
   2,4,6-triaminotoluene <=> 2,4-Diamino-6-hydroxylaminotoluene  (intracellular)
   Genes: Desmer_2566 or Desmer_2567
   KEGG R08035

2. R08034, EC 1.12.7.2, 1.12.99.6, 1.2.7.1, 1.2.7.4, 1.2.99.2, 2.1.1.245
   2,4-Diamino-6-nitrotoluene <=> 2,4-Diamino-6-hydroxylaminotoluene  (intracellular)
   Genes: Desmer_0456 or Desmer_0840 or Desmer_1286 or Desmer_1307 or Desmer_1308 or Desmer_1790 or Desmer_1791 or Desmer_2153 or Desmer_2536 or Desmer_3209 or Desmer_3478 or Desmer_0303 or Desmer_0304 or Desmer_0911 or Desmer_0912 or Desmer_3260 or Desmer_3261
   KEGG R08034